A KEGG organism pathway
Organism: Mycobacterium canettii CIPT 140070010 (Prokaryotes > Bacteria > Actinomycetota > Mycobacterium)
Derived from the reference map by orthology, which does not show that the pathway is active here.

Reaction sequence 1:
Step 1: Acetyl-CoA + Oxaloacetate <=> Citrate. Citrate + CoA <=> Acetyl-CoA + H2O + Oxaloacetate (R00351, EC 2.3.3.1, 2.3.3.5). Catalysed by citrate synthase: citA (BN42_20675), gltA (BN42_20681), gltA (BN42_20984).
Step 2: Citrate <=> Isocitrate. Citrate <=> cis-Aconitate + H2O (R01325, EC 4.2.1.3). Catalysed by aconitate hydratase: acnA (BN42_21399). Then: Isocitrate <=> cis-Aconitate + H2O (R01900, EC 4.2.1.3). Catalysed by aconitate hydratase: acnA. Alternatively: Citrate <=> Isocitrate (R01324, EC 4.2.1.3). Catalysed by aconitate hydratase: acnA.
Step 3: Isocitrate => 2-Oxoglutarate. Isocitrate + NADP+ <=> Oxalosuccinate + NADPH + H+ (R01899, EC 1.1.1.42). Catalysed by isocitrate dehydrogenase: icd (BN42_10099), icd (BN42_41402). Then: Oxalosuccinate <=> 2-Oxoglutarate + CO2 (R00268, EC 1.1.1.42). Catalysed by isocitrate dehydrogenase: icd. Alternatively: Isocitrate + NADP+ <=> 2-Oxoglutarate + CO2 + NADPH + H+ (R00267, EC 1.1.1.42). Catalysed by isocitrate dehydrogenase: icd.
Step 4: 2-Oxoglutarate + Enzyme N6-(lipoyl)lysine => [Dihydrolipoyllysine-residue succinyltransferase] S-succinyldihydrolipoyllysine. 2-Oxoglutarate + Thiamin diphosphate <=> 3-Carboxy-1-hydroxypropyl-ThPP + CO2 (R00621, EC 1.2.4.2). Catalysed by multifunctional 2-oxoglutarate metabolism enzyme: kgd (BN42_21121). Then: 3-Carboxy-1-hydroxypropyl-ThPP + Enzyme N6-(lipoyl)lysine <=> [Dihydrolipoyllysine-residue succinyltransferase] S-succinyldihydrolipoyllysine + Thiamin diphosphate (R03316, EC 1.2.4.2). Catalysed by multifunctional 2-oxoglutarate metabolism enzyme: kgd. Alternatively: 2-Oxoglutarate + Enzyme N6-(lipoyl)lysine <=> [Dihydrolipoyllysine-residue succinyltransferase] S-succinyldihydrolipoyllysine + CO2 (R01700, EC 1.2.4.2). Catalysed by multifunctional 2-oxoglutarate metabolism enzyme: kgd.
Step 5: [Dihydrolipoyllysine-residue succinyltransferase] S-succinyldihydrolipoyllysine <=> Succinyl-CoA + Enzyme N6-(dihydrolipoyl)lysine. Succinyl-CoA + Enzyme N6-(dihydrolipoyl)lysine <=> CoA + [Dihydrolipoyllysine-residue succinyltransferase] S-succinyldihydrolipoyllysine (R02570, EC 2.3.1.61). Catalysed by multifunctional 2-oxoglutarate metabolism enzyme: kgd.
Step 6: Enzyme N6-(dihydrolipoyl)lysine <=> Enzyme N6-(lipoyl)lysine. Enzyme N6-(dihydrolipoyl)lysine + NAD+ <=> Enzyme N6-(lipoyl)lysine + NADH + H+ (R07618, EC 1.8.1.4). Catalysed by dihydrolipoyl dehydrogenase: lpd (BN42_20186).
- Alternative to steps 4-5: 2-Oxoglutarate <=> Succinyl-CoA. 2 Reduced ferredoxin + Succinyl-CoA + CO2 + 2 H+ <=> 2 Oxidized ferredoxin + 2-Oxoglutarate + CoA (R01197, EC 1.2.7.11, 1.2.7.3). Catalysed by 2-oxoglutarate/2-oxoacid ferredoxin oxidoreductase subunit alpha: BN42_40402; 2-oxoglutarate/2-oxoacid ferredoxin oxidoreductase subunit beta: BN42_40401.
Step 7: Succinyl-CoA <=> Succinate. ATP + Succinate + CoA <=> ADP + Orthophosphate + Succinyl-CoA (R00405, EC 6.2.1.5). Catalysed by succinyl-CoA synthetase alpha subunit: sucD (BN42_20764); succinyl-CoA synthetase beta subunit: sucC (BN42_20763).
Step 8: Succinate <=> Fumarate. Quinone + Succinate <=> Hydroquinone + Fumarate (R02164, EC 1.3.5.1). Catalysed by succinate dehydrogenase flavoprotein subunit: BN42_10292, sdhA (BN42_41379); succinate dehydrogenase iron-sulfur subunit: BN42_10291, sdhB (BN42_41380); succinate dehydrogenase cytochrome b subunit: sdhC (BN42_41377); succinate dehydrogenase membrane anchor subunit: sdhD (BN42_41378); succinate dehydrogenase flavoprotein subunit: frdA (BN42_21484); succinate dehydrogenase iron-sulfur subunit: frdB (BN42_21485); succinate dehydrogenase subunit C: frdC (BN42_21486); succinate dehydrogenase subunit D: frdD (BN42_21487).
Step 9: Fumarate <=> (S)-Malate. (S)-Malate <=> Fumarate + H2O (R01082, EC 4.2.1.2). Catalysed by fumarate hydratase, class II: fum (BN42_20945).
Step 10: (S)-Malate => Oxaloacetate. (S)-Malate + NAD+ <=> Oxaloacetate + NADH + H+ (R00342, EC 1.1.1.37). Catalysed by malate dehydrogenase: mdh (BN42_21113). Alternatively: (S)-Malate + Quinone <=> Oxaloacetate + Hydroquinone (R00361, EC 1.1.5.4). Catalysed by malate dehydrogenase (quinone): mqo (BN42_40839).

Reaction sequence 2:
Step 1: Pyruvate + Thiamin diphosphate => 2-(alpha-Hydroxyethyl)thiamine diphosphate. Pyruvate + Thiamin diphosphate <=> 2-(alpha-Hydroxyethyl)thiamine diphosphate + CO2 (R00014, EC 1.2.4.1). Catalysed by pyruvate dehydrogenase E1 component: aceE (BN42_40165).
Step 2: 2-(alpha-Hydroxyethyl)thiamine diphosphate + Enzyme N6-(lipoyl)lysine <=> [Dihydrolipoyllysine-residue acetyltransferase] S-acetyldihydrolipoyllysine + Thiamin diphosphate (R03270, EC 1.2.4.1). Catalysed by pyruvate dehydrogenase E1 component: aceE.
Step 3: [Dihydrolipoyllysine-residue acetyltransferase] S-acetyldihydrolipoyllysine <=> Acetyl-CoA + Enzyme N6-(dihydrolipoyl)lysine. Acetyl-CoA + Enzyme N6-(dihydrolipoyl)lysine <=> CoA + [Dihydrolipoyllysine-residue acetyltransferase] S-acetyldihydrolipoyllysine (R02569, EC 2.3.1.12). Catalysed by pyruvate dehydrogenase E2 component (dihydrolipoyllysine-residue acetyltransferase): dlaT (BN42_40133).
- Alternative to steps 1-3: Pyruvate => Acetyl-CoA. Pyruvate + CoA + NAD+ <=> Acetyl-CoA + CO2 + NADH + H+ (R00209, EC 1.2.1.104). Catalysed by pyruvate dehydrogenase E1 component: aceE; dihydrolipoyl dehydrogenase: lpd; pyruvate dehydrogenase E2 component (dihydrolipoyllysine-residue acetyltransferase): dlaT. Alternatively: 2 Reduced ferredoxin + Acetyl-CoA + CO2 + 2 H+ <=> 2 Oxidized ferredoxin + Pyruvate + CoA (R01196, EC 1.2.7.11). Catalysed by 2-oxoglutarate/2-oxoacid ferredoxin oxidoreductase subunit alpha: BN42_40402; 2-oxoglutarate/2-oxoacid ferredoxin oxidoreductase subunit beta: BN42_40401.
Step 4: Enzyme N6-(dihydrolipoyl)lysine <=> Enzyme N6-(lipoyl)lysine. Reaction R07618 (lpd), as in step 6 of reaction sequence 1.

Further reactions:
- Oxaloacetate => Phosphoenolpyruvate. GTP + Oxaloacetate <=> GDP + Phosphoenolpyruvate + CO2 (R00431, EC 4.1.1.32). Catalysed by phosphoenolpyruvate carboxykinase (GTP): BN42_10255.
- Oxaloacetate => Phosphoenolpyruvate. ITP + Oxaloacetate <=> IDP + Phosphoenolpyruvate + CO2 (R00726, EC 4.1.1.32). Catalysed by phosphoenolpyruvate carboxykinase (GTP): BN42_10255.
- Pyruvate => Oxaloacetate. ATP + Pyruvate + HCO3- <=> ADP + Orthophosphate + Oxaloacetate (R00344, EC 6.4.1.1). Catalysed by pyruvate carboxylase: pca (BN42_40968).

This pathway is Citrate cycle (TCA cycle) - Mycobacterium canettii CIPT 140070010.
KEGG pathway mcx00020
Class: Metabolism > Carbohydrate metabolism

The citrate cycle (TCA cycle, Krebs cycle) is an important aerobic pathway for the final steps of the oxidation of carbohydrates and fatty acids. The cycle starts with acetyl-CoA, the activated form of acetate, derived from glycolysis and pyruvate oxidation for carbohydrates and from beta oxidation of fatty acids. The two-carbon acetyl group in acetyl-CoA is transferred to the four-carbon compound of oxaloacetate to form the six-carbon compound of citrate. In a series of reactions two carbons in citrate are oxidized to CO2 and the reaction pathway supplies NADH for use in the oxidative phosphorylation and other metabolic processes. The pathway also supplies important precursor metabolites including 2-oxoglutarate. At the end of the cycle the remaining four-carbon part is transformed back to oxaloacetate. According to the genome sequence data, many organisms seem to lack genes for the full cycle, but contain genes for specific segments.

Modules complete in this genome:
- Citrate cycle, first carbon oxidation, oxaloacetate => 2-oxoglutarate (M00010)
- Citrate cycle, second carbon oxidation, 2-oxoglutarate => oxaloacetate (M00011)
- Gluconeogenesis, oxaloacetate => fructose-6P (M00003)
- Citrate cycle (TCA cycle, Krebs cycle) (M00009)
- Pyruvate oxidation, pyruvate => acetyl-CoA (M00307)
- Methylcitrate cycle (M00982)
